One subsystem of The Consensus Genome-Scale Metabolic Model of Yeast (cumbof/muODE), a genome-scale metabolic model of Saccharomyces cerevisiae S288C: 8 reactions.

- 1-phosphatidyl-1D-myo-inositol 3,5-bisphosphate (1-16:0, 2-16:1) [vacuolar membrane] ⇌ 1-phosphatidyl-1D-myo-inositol 3,5-bisphosphate (1-16:0, 2-16:1) [cell envelope]. 1-phosphatidyl-1D-myo-inositol 3,5-bisphosphate (1-16:0, 2-16:1) transport, vacuolar membrane-cell envelope, no gene assigned.
- 1-phosphatidyl-1D-myo-inositol 3,5-bisphosphate (1-16:1, 2-16:1) [vacuolar membrane] ⇌ 1-phosphatidyl-1D-myo-inositol 3,5-bisphosphate (1-16:1, 2-16:1) [cell envelope]. 1-phosphatidyl-1D-myo-inositol 3,5-bisphosphate (1-16:1, 2-16:1) transport, vacuolar membrane-cell envelope, no gene assigned.
- 1-phosphatidyl-1D-myo-inositol 3,5-bisphosphate (1-18:0, 2-16:1) [vacuolar membrane] ⇌ 1-phosphatidyl-1D-myo-inositol 3,5-bisphosphate (1-18:0, 2-16:1) [cell envelope]. 1-phosphatidyl-1D-myo-inositol 3,5-bisphosphate (1-18:0, 2-16:1) transport, vacuolar membrane-cell envelope, no gene assigned.
- 1-phosphatidyl-1D-myo-inositol 3,5-bisphosphate (1-18:1, 2-16:1) [vacuolar membrane] ⇌ 1-phosphatidyl-1D-myo-inositol 3,5-bisphosphate (1-18:1, 2-16:1) [cell envelope]. 1-phosphatidyl-1D-myo-inositol 3,5-bisphosphate (1-18:1, 2-16:1) transport, vacuolar membrane-cell envelope, no gene assigned.
- 1-phosphatidyl-1D-myo-inositol 3,5-bisphosphate (1-16:0, 2-18:1) [vacuolar membrane] ⇌ 1-phosphatidyl-1D-myo-inositol 3,5-bisphosphate (1-16:0, 2-18:1) [cell envelope]. 1-phosphatidyl-1D-myo-inositol 3,5-bisphosphate (1-16:0, 2-18:1) transport, vacuolar membrane-cell envelope, no gene assigned.
- 1-phosphatidyl-1D-myo-inositol 3,5-bisphosphate (1-16:1, 2-18:1) [vacuolar membrane] ⇌ 1-phosphatidyl-1D-myo-inositol 3,5-bisphosphate (1-16:1, 2-18:1) [cell envelope]. 1-phosphatidyl-1D-myo-inositol 3,5-bisphosphate (1-16:1, 2-18:1) transport, vacuolar membrane-cell envelope, no gene assigned.
- 1-phosphatidyl-1D-myo-inositol 3,5-bisphosphate (1-18:0, 2-18:1) [vacuolar membrane] ⇌ 1-phosphatidyl-1D-myo-inositol 3,5-bisphosphate (1-18:0, 2-18:1) [cell envelope]. 1-phosphatidyl-1D-myo-inositol 3,5-bisphosphate (1-18:0, 2-18:1) transport, vacuolar membrane-cell envelope, no gene assigned.
- 1-phosphatidyl-1D-myo-inositol 3,5-bisphosphate (1-18:1, 2-18:1) [vacuolar membrane] ⇌ 1-phosphatidyl-1D-myo-inositol 3,5-bisphosphate (1-18:1, 2-18:1) [cell envelope]. 1-phosphatidyl-1D-myo-inositol 3,5-bisphosphate (1-18:1, 2-18:1) transport, vacuolar membrane-cell envelope, no gene assigned.

Subsystem: Transport [vm, ce]